One subsystem of Model Exported from COBRA Toolbox (Diogo-Antunes/MastersProject), a genome-scale metabolic model of an organism or community that the file does not name: 37 reactions and 36 genes.

- AMP + ATP <-> 2 ADP in the cytosol. Adenylate kinase (EC 2.7.4.3), encoded by L_RS10900. PMID 23974365, 32194617, 26970054, 29147021, 25527553, 30625152, 29020004.
- AMP + Inorganic-triphosphate <-> ADP + Diphosphate in the cytosol. Adenylate kinase (Inorganic triphosphate) (EC 2.7.4.3), encoded by L_RS10900. PMID 23974365, 32194617, 26970054, 29147021, 25527553, 30625152.
- ADPribose + H2O-H2O -> AMP + 2 H+ + Alpha-D-Ribose-5-phosphate in the cytosol. ADPribose diphosphatase (EC 3.6.1.13), encoded by L_RS09800 or L_RS09870 or L_RS05705 or L_RS08450. PMID 23974365, 32194617, 26970054, 29147021, 25527553.
- Alpha-D-Ribose-1-phosphate <-> Alpha-D-Ribose-5-phosphate in the cytosol. Phosphopentomutase (EC 5.4.2.2, 5.4.2.7), encoded by L_RS04880. PMID 23974365, 32194617, 29020004.
- Adenine + 5-Phospho-alpha-D-ribose-1-diphosphate -> AMP + Diphosphate in the cytosol. Adenine phosphoribosyltransferase (EC 2.4.2.7, 2.4.2.8), encoded by L_RS00105 or L_RS03405. PMID 23974365, 32194617, 26970054, 29147021, 25527553, 30625152, 29020004.
- ATP + DAMP <-> ADP + DADP in the cytosol. Deoxyadenylate kinase (EC 2.7.4.11, 2.7.4.13, 2.7.4.3), encoded by L_RS10900. PMID 23974365, 32194617, 30625152, 29020004.
- DADP + H+ + Phosphoenolpyruvate -> DATP + Pyruvate in the cytosol. DATP:pyruvate O2-phosphotransferase Purine metabolism EC:2.7.1.40, encoded by L_RS06980. PMID 29147021.
- ATP + DGMP <-> ADP + DGDP in the cytosol. Deoxyguanylate kinase (dGMP:ATP) (EC 2.7.4.8), encoded by L_RS09890. PMID 32194617, 29147021, 25527553, 29020004.
- DGDP + H+ + Phosphoenolpyruvate -> DGTP + Pyruvate in the cytosol. DGTP:pyruvate 2-O-phosphotransferase, cytosol (EC 2.7.1.40), encoded by L_RS06980. PMID 29147021.
- ATP + GDP -> AMP + H+ + Guanosine 3',5'-bis(diphosphate) in the cytosol. GDP diphosphokinase (EC 2.7.6.5), encoded by L_RS00605. PMID 29147021, 29020004.
- H2O-H2O + Guanosine 3',5'-bis(diphosphate) -> GDP + Diphosphate in the cytosol. Guanosine-3',5'-bis(diphosphate) 3'-diphosphatase (EC 3.1.7.2), encoded by L_RS00605. PMID 29147021, 29020004.
- ATP + GTP -> AMP + Guanosine 3'-diphosphate 5'-triphosphate + H+ in the cytosol. GTP diphosphokinase (EC 2.7.6.5), encoded by L_RS01910 or L_RS00605. PMID 23974365, 32194617, 26970054, 29147021, 25527553, 30625152.
- Guanosine 3'-diphosphate 5'-triphosphate + H2O-H2O -> GTP + Diphosphate in the cytosol. Guanosine 3'-diphosphate 5'-triphosphate 3'-diphosphatase (EC 3.1.7.2), encoded by L_RS00605. PMID 29020004.
- Guanosine 3'-diphosphate 5'-triphosphate + H2O-H2O -> H+ + Phosphate + Guanosine 3',5'-bis(diphosphate) in the cytosol. Guanosine-5'-triphosphate,3'-diphosphate diphosphatase (EC 3.6.1.11, 3.6.1.40), encoded by L_RS09445. PMID 29147021.
- Guanine + 5-Phospho-alpha-D-ribose-1-diphosphate -> GMP + Diphosphate in the cytosol. Guanine phosphoribosyltransferase (EC 2.4.2.22, 2.4.2.7, 2.4.2.8), encoded by L_RS07925 or L_RS00105. PMID 23974365, 32194617, 26970054, 29147021, 25527553, 30625152, 29020004.
- GMP + 2 H+ + Nicotinamide-adenine-dinucleotide-phosphate-reduced -> IMP + Nicotinamide-adenine-dinucleotide-phosphate + Ammonium in the cytosol. GMP reductase (EC 1.7.1.7), encoded by L_RS06005. PMID 23974365, 32194617, 26970054, 25527553, 29020004.
- L-Aspartate + GTP + IMP -> N6-(1,2-Dicarboxyethyl)-AMP + GDP + 2 H+ + Phosphate in the cytosol. Adenylosuccinate synthase (EC 6.3.4.4), encoded by L_RS10255. PMID 23974365, 32194617, 26970054, 29147021, 25527553, 30625152, 29020004.
- N6-(1,2-Dicarboxyethyl)-AMP -> AMP + Fumarate in the cytosol. Adenylsuccinate lyase (EC 4.3.2.2), encoded by L_RS08555. PMID 23974365, 32194617, 26970054, 29147021, 25527553, 30625152, 29020004.
- H2O-H2O + IMP <-> 5-Formamido-1-(5-phospho-D-ribosyl)imidazole-4-carboxamide in the cytosol. IMP cyclohydrolase (EC 2.1.2.3, 3.5.4.10), encoded by L_RS07920. PMID 23974365, 32194617, 26970054, 29147021, 25527553, 30625152, 29020004.
- 10-Formyltetrahydrofolate + 5-Amino-1-(5-Phospho-D-ribosyl)imidazole-4-carboxamide <-> 5-Formamido-1-(5-phospho-D-ribosyl)imidazole-4-carboxamide + 5,6,7,8-Tetrahydrofolate in the cytosol. Phosphoribosylaminoimidazolecarboxamide formyltransferase (EC 2.1.2.3), encoded by L_RS07920. PMID 23974365, 32194617, 26970054, 29147021, 25527553, 30625152, 29020004.
- 10-Formyltetrahydrofolate + N1-(5-Phospho-D-ribosyl)glycinamide <-> N2-Formyl-N1-(5-phospho-D-ribosyl)glycinamide + H+ + 5,6,7,8-Tetrahydrofolate in the cytosol. Phosphoribosylglycinamide formyltransferase (EC 2.1.2.2), encoded by L_RS07945. PMID 23974365, 32194617, 26970054, 29147021, 25527553, 29020004.
- ATP + N2-Formyl-N1-(5-phospho-D-ribosyl)glycinamide + L-Glutamine + H2O-H2O -> ADP + 2-(Formamido)-N1-(5-phospho-D-ribosyl)acetamidine + L-Glutamate + 2 H+ + Phosphate in the cytosol. Phosphoribosylformylglycinamidine synthase (EC 6.3.5.3), encoded by L_RS07990 and L_RS07985 and L_RS07980. PMID 23974365, 26970054, 29147021, 25527553, 30625152, 29020004.
- ATP + 2-(Formamido)-N1-(5-phospho-D-ribosyl)acetamidine -> ADP + 5-amino-1-(5-phospho-D-ribosyl)imidazole + H+ + Phosphate in the cytosol. Phosphoribosylaminoimidazole synthetase (EC 6.3.3.1), encoded by L_RS07950. PMID 23974365, 32194617, 26970054, 29147021, 25527553, 30625152, 29020004.
- 5-amino-1-(5-phospho-D-ribosyl)imidazole + ATP + Bicarbonate -> 5-phosphoribosyl-5-carboxyaminoimidazole + ADP + H+ + Phosphate in the cytosol. Phosphoribosylaminoimidazole carboxylase (bicarbonate) (EC 6.3.4.18), encoded by L_RS07885. PMID 29147021, 30625152, 29020004.
- 5-amino-1-(5-phospho-D-ribosyl)imidazole-4-carboxylate <-> 5-phosphoribosyl-5-carboxyaminoimidazole in the cytosol. Phosphoribosylaminoimidazole carboxylase (mutase rxn) (EC 5.4.99.18), encoded by L_RS07890. PMID 29147021, 30625152, 29020004.
- 5-amino-1-(5-phospho-D-ribosyl)imidazole + CO2 -> 5-amino-1-(5-phospho-D-ribosyl)imidazole-4-carboxylate + H+ in the cytosol. Phosphoribosylaminoimidazole carboxylase (EC 4.1.1.21), encoded by L_RS07890 and L_RS07885. PMID 23974365, 32194617, 26970054, 29147021, 25527553, 30625152.
- 5-amino-1-(5-phospho-D-ribosyl)imidazole-4-carboxylate + L-Aspartate + ATP <-> (S)-2-[5-Amino-1-(5-phospho-D-ribosyl)imidazole-4-carboxamido]succinate + ADP + H+ + Phosphate in the cytosol. Phosphoribosylaminoimidazolesuccinocarboxamide synthase (EC 6.3.2.6), encoded by L_RS07995. PMID 23974365, 32194617, 26970054, 29147021, 25527553, 30625152, 29020004.
- (S)-2-[5-Amino-1-(5-phospho-D-ribosyl)imidazole-4-carboxamido]succinate -> 5-Amino-1-(5-Phospho-D-ribosyl)imidazole-4-carboxamide + Fumarate in the cytosol. Adenylosuccinate lyase (EC 4.3.2.2), encoded by L_RS08555. PMID 23974365, 32194617, 26970054, 29147021, 25527553, 30625152, 29020004.
- H2O-H2O + IMP + Nicotinamide-adenine-dinucleotide -> H+ + Nicotinamide-adenine-dinucleotide-reduced + Xanthosine-5'-phosphate in the cytosol. IMP dehydrogenase (EC 1.1.1.205), encoded by L_RS01180. PMID 23974365, 32194617, 26970054, 29147021, 25527553, 30625152, 29020004.
- ATP + Ammonium + Xanthosine-5'-phosphate -> AMP + GMP + 2 H+ + Diphosphate in the cytosol. GMP synthase (ammonium) (EC 6.3.5.2), encoded by L_RS07765. PMID 29020004.
- GMP + H2O-H2O -> Guanosine + Phosphate in the cytosol. 5'-nucleotidase (GMP) (EC 3.1.3.5), encoded by L_RS00975. PMID 29147021, 30625152, 29020004.
- ATP + L-Glutamine + H2O-H2O + Xanthosine-5'-phosphate -> AMP + L-Glutamate + GMP + 2 H+ + Diphosphate in the cytosol. GMP synthase (glutamine) (EC 6.3.5.2), encoded by L_RS07765. PMID 23974365, 32194617, 26970054, 29147021, 25527553, 30625152, 29020004.
- H2O-H2O + Xanthosine-5'-phosphate -> Phosphate + Xanthosine in the cytosol. 5'-nucleotidase (XMP) (EC 3.1.3.5), encoded by L_RS00975. PMID 29147021, 30625152.
- H2O-H2O + IMP -> Inosine + Phosphate in the cytosol. 5'-nucleotidase (IMP) (EC 3.1.3.5, 3.1.3.99), encoded by L_RS00975. PMID 29147021.
- AMP + H2O-H2O -> Adenosine + Phosphate in the cytosol. 5'-nucleotidase (AMP) (EC 3.1.3.5), encoded by L_RS00975. PMID 29147021, 29020004.
- GTP + H2O-H2O -> GDP + H+ + Phosphate in the cytosol. Nucleoside-triphosphatase (GTP) (EC 3.6.1.15, 3.6.1.5, 3.6.5.1, 3.6.5.2, 3.6.5.3, 3.6.5.4, 3.6.5.5, 3.6.5.6), encoded by L_RS08280 or L_RS01855 or L_RS01395 or L_RS10100 or L_RS01195 or L_RS09690. PMID 29147021, 29020004.
- ATP + Glycine + 5-Phospho-beta-D-ribosylamine -> ADP + N1-(5-Phospho-D-ribosyl)glycinamide + H+ + Phosphate in the cytosol. Phosphoribosylglycinamide synthase (EC 6.3.4.13), encoded by L_RS07895. PMID 23974365, 32194617, 26970054, 29147021, 25527553, 29020004.

Subsystem: Nucleotide Metabolism: Purine Biosynthesis